A KEGG organism pathway
Organism: Sphingomonas radiodurans (Prokaryotes > Bacteria > Alphaproteobacteria > Sphingomonas) (part 4 of 7)
Genes are placed on KEGG's reference pathway by orthology. The organism may not use every step.

Reaction sequence 57 (genes listed for only part of it):
Step 3: (S)-4-Amino-5-oxopentanoate <=> 5-Aminolevulinate. 5-Aminolevulinate <=> (S)-4-Amino-5-oxopentanoate (R02272, EC 5.4.3.8). Catalysed by glutamate-1-semialdehyde 2,1-aminomutase: LLW23_12820.
Step 4: 5-Aminolevulinate <=> Porphobilinogen. 2 5-Aminolevulinate <=> Porphobilinogen + 2 H2O (R00036, EC 4.2.1.24). Catalysed by porphobilinogen synthase: hemB (LLW23_05630).
Step 5: Porphobilinogen <=> Hydroxymethylbilane. 4 Porphobilinogen + H2O <=> Hydroxymethylbilane + 4 Ammonia (R00084, EC 2.5.1.61). Catalysed by hydroxymethylbilane synthase: hemC (LLW23_12060).
Step 6: Hydroxymethylbilane <=> Uroporphyrinogen III. Reaction R03165. No gene is listed for this step.
Step 7: Uroporphyrinogen III <=> Coproporphyrinogen III. Uroporphyrinogen III <=> Coproporphyrinogen III + 4 CO2 (R03197, EC 4.1.1.37). Catalysed by uroporphyrinogen decarboxylase: hemE (LLW23_08535).
Step 8: Coproporphyrinogen III <=> Protoporphyrinogen IX. Coproporphyrinogen III + Oxygen <=> Protoporphyrinogen IX + 2 CO2 + 2 H2O (R03220, EC 1.3.3.3). Catalysed by coproporphyrinogen III oxidase: hemF (LLW23_12055).
Step 9: Protoporphyrinogen IX <=> Protoporphyrin. Protoporphyrinogen IX + 3 Acceptor <=> Protoporphyrin + 3 Reduced acceptor (R12605, EC 1.3.99.-). Catalysed by protoporphyrinogen IX oxidase: LLW23_08530.
Step 10: Protoporphyrin <=> Heme. Protoporphyrin + Fe2+ <=> Heme + 2 H+ (R00310, EC 4.98.1.1). Catalysed by protoporphyrin/coproporphyrin ferrochelatase: hemH (LLW23_07260).

Reaction sequence 58 (genes listed for only part of it):
Step 1: D-Glyceraldehyde 3-phosphate + Pyruvate <=> 1-Deoxy-D-xylulose 5-phosphate. Pyruvate + D-Glyceraldehyde 3-phosphate <=> 1-Deoxy-D-xylulose 5-phosphate + CO2 (R05636, EC 2.2.1.7). Catalysed by 1-deoxy-D-xylulose-5-phosphate synthase: dxs (LLW23_02455).
Step 2: 1-Deoxy-D-xylulose 5-phosphate <=> 2-C-Methyl-D-erythritol 4-phosphate. 2-C-Methyl-D-erythritol 4-phosphate + NADP+ <=> 1-Deoxy-D-xylulose 5-phosphate + NADPH + H+ (R05688, EC 1.1.1.267). Catalysed by 1-deoxy-D-xylulose-5-phosphate reductoisomerase: LLW23_00200.
Step 3: 2-C-Methyl-D-erythritol 4-phosphate <=> 4-(Cytidine 5'-diphospho)-2-C-methyl-D-erythritol. 2-C-Methyl-D-erythritol 4-phosphate + CTP <=> 4-(Cytidine 5'-diphospho)-2-C-methyl-D-erythritol + Diphosphate (R05633, EC 2.7.7.60). Catalysed by 2-C-methyl-D-erythritol 4-phosphate cytidylyltransferase / 2-C-methyl-D-erythritol 2,4-cyclodiphosphate synthase: LLW23_00065.
Step 4: 4-(Cytidine 5'-diphospho)-2-C-methyl-D-erythritol <=> 2-Phospho-4-(cytidine 5'-diphospho)-2-C-methyl-D-erythritol. 4-(Cytidine 5'-diphospho)-2-C-methyl-D-erythritol + ATP <=> 2-Phospho-4-(cytidine 5'-diphospho)-2-C-methyl-D-erythritol + ADP (R05634, EC 2.7.1.148). Catalysed by 4-diphosphocytidyl-2-C-methyl-D-erythritol kinase: LLW23_13965.
Step 5: 2-Phospho-4-(cytidine 5'-diphospho)-2-C-methyl-D-erythritol <=> 2-C-Methyl-D-erythritol 2,4-cyclodiphosphate. 2-Phospho-4-(cytidine 5'-diphospho)-2-C-methyl-D-erythritol <=> 2-C-Methyl-D-erythritol 2,4-cyclodiphosphate + CMP (R05637, EC 4.6.1.12). Catalysed by 2-C-methyl-D-erythritol 4-phosphate cytidylyltransferase / 2-C-methyl-D-erythritol 2,4-cyclodiphosphate synthase: LLW23_00065.
Step 6: 2-C-Methyl-D-erythritol 2,4-cyclodiphosphate <=> 1-Hydroxy-2-methyl-2-butenyl 4-diphosphate. 2-C-Methyl-D-erythritol 2,4-cyclodiphosphate + 2 Reduced ferredoxin <=> 1-Hydroxy-2-methyl-2-butenyl 4-diphosphate + H2O + 2 Oxidized ferredoxin (R08689, EC 1.17.7.1). Catalysed by (E)-4-hydroxy-3-methylbut-2-enyl-diphosphate synthase: ispG (LLW23_12485). Alternatively: 1-Hydroxy-2-methyl-2-butenyl 4-diphosphate + H2O + Oxidized flavodoxin <=> 2-C-Methyl-D-erythritol 2,4-cyclodiphosphate + Reduced flavodoxin (R10859, EC 1.17.7.3). Catalysed by (E)-4-hydroxy-3-methylbut-2-enyl-diphosphate synthase: ispG.
Step 7: 1-Hydroxy-2-methyl-2-butenyl 4-diphosphate <=> Isopentenyl diphosphate. 1-Hydroxy-2-methyl-2-butenyl 4-diphosphate + 2 Reduced ferredoxin + 2 H+ <=> Isopentenyl diphosphate + 2 Oxidized ferredoxin + H2O (R05884, EC 1.17.7.4). Catalysed by 4-hydroxy-3-methylbut-2-en-1-yl diphosphate reductase: ispH (LLW23_01170).
Step 8: Isopentenyl diphosphate <=> Dimethylallyl diphosphate. Reaction R01123. No gene is listed for this step.

Reaction sequence 59 (genes listed for only part of it):
Step 1: Malonyl-[acyl-carrier protein] <=> Malonyl-[acp] methyl ester. Reaction R09543. No gene is listed for this step.
Step 2: Malonyl-[acp] methyl ester <=> 3-Ketoglutaryl-[acp] methyl ester. Malonyl-[acp] methyl ester + Malonyl-[acyl-carrier protein] <=> 3-Ketoglutaryl-[acp] methyl ester + CO2 + Acyl-carrier protein (R10115, EC 2.3.1.179). Catalysed by 3-oxoacyl-[acyl-carrier-protein] synthase II: fabF.
Step 3: 3-Ketoglutaryl-[acp] methyl ester <=> 3-Hydroxyglutaryl-[acp] methyl ester. 3-Ketoglutaryl-[acp] methyl ester + NADPH + H+ <=> 3-Hydroxyglutaryl-[acp] methyl ester + NADP+ (R10116, EC 1.1.1.100). Catalysed by 3-oxoacyl-[acyl-carrier protein] reductase: fabG, LLW23_02475, LLW23_03620, LLW23_06555, LLW23_06765, LLW23_12835, LLW23_17110.
Step 4: 3-Hydroxyglutaryl-[acp] methyl ester <=> Enoylglutaryl-[acp] methyl ester. 3-Hydroxyglutaryl-[acp] methyl ester <=> Enoylglutaryl-[acp] methyl ester + H2O (R10117, EC 4.2.1.59). Catalysed by 3-hydroxyacyl-[acyl-carrier-protein] dehydratase: fabZ.
Step 5: Enoylglutaryl-[acp] methyl ester <=> Glutaryl-[acp] methyl ester. Enoylglutaryl-[acp] methyl ester + NADPH + H+ <=> Glutaryl-[acp] methyl ester + NADP+ (R10118, EC 1.3.1.10). Catalysed by enoyl-[acyl-carrier protein] reductase I: fabI.
Step 6: Glutaryl-[acp] methyl ester <=> 3-Ketopimeloyl-[acp] methyl ester. Glutaryl-[acp] methyl ester + Malonyl-[acyl-carrier protein] <=> 3-Ketopimeloyl-[acp] methyl ester + CO2 + Acyl-carrier protein (R10119, EC 2.3.1.179). Catalysed by 3-oxoacyl-[acyl-carrier-protein] synthase II: fabF.
Step 7: 3-Ketopimeloyl-[acp] methyl ester <=> 3-Hydroxypimeloyl-[acp] methyl ester. 3-Ketopimeloyl-[acp] methyl ester + NADPH + H+ <=> 3-Hydroxypimeloyl-[acp] methyl ester + NADP+ (R10120, EC 1.1.1.100). Catalysed by 3-oxoacyl-[acyl-carrier protein] reductase: fabG, LLW23_02475, LLW23_03620, LLW23_06555, LLW23_06765, LLW23_12835, LLW23_17110.
Step 8: 3-Hydroxypimeloyl-[acp] methyl ester <=> Enoylpimeloyl-[acp] methyl ester. 3-Hydroxypimeloyl-[acp] methyl ester <=> Enoylpimeloyl-[acp] methyl ester + H2O (R10121, EC 4.2.1.59). Catalysed by 3-hydroxyacyl-[acyl-carrier-protein] dehydratase: fabZ.
Step 9: Enoylpimeloyl-[acp] methyl ester <=> Pimeloyl-[acyl-carrier protein] methyl ester. Enoylpimeloyl-[acp] methyl ester + NADPH + H+ <=> Pimeloyl-[acyl-carrier protein] methyl ester + NADP+ (R10122, EC 1.3.1.10). Catalysed by enoyl-[acyl-carrier protein] reductase I: fabI.
Step 10: Pimeloyl-[acyl-carrier protein] methyl ester <=> Pimeloyl-[acyl-carrier protein]. Reaction R09725. No gene is listed for this step.

Reaction sequence 60 (genes listed for only part of it):
Step 1: Acetyl-CoA <=> Acetoacetyl-CoA. Reaction R00238 (LLW23_02010, LLW23_06510, LLW23_10305, LLW23_12460, LLW23_14210, LLW23_16865), as in step 28 of reaction sequence 2.
Step 2: Acetoacetyl-CoA <=> (R)-3-Hydroxybutanoyl-CoA. (R)-3-Hydroxybutanoyl-CoA + NADP+ <=> Acetoacetyl-CoA + NADPH + H+ (R01977, EC 1.1.1.36). Catalysed by acetoacetyl-CoA reductase: phbB (LLW23_07255).
Step 3: (R)-3-Hydroxybutanoyl-CoA <=> Crotonoyl-CoA. Reaction R03027. No gene is listed for this step.
Step 4: Crotonoyl-CoA <=> (2S)-Ethylmalonyl-CoA. Reaction R09291. No gene is listed for this step.
Step 5: (2S)-Ethylmalonyl-CoA <=> (2R)-Ethylmalonyl-CoA (R09979, EC 5.1.99.1). Catalysed by methylmalonyl-CoA/ethylmalonyl-CoA epimerase: mce.
Step 6: (2R)-Ethylmalonyl-CoA <=> (2S)-Methylsuccinyl-CoA. Reaction R09292. No gene is listed for this step.
Step 7: (2S)-Methylsuccinyl-CoA <=> 2-Methylfumaryl-CoA. (2S)-Methylsuccinyl-CoA + Electron-transferring flavoprotein <=> 2-Methylfumaryl-CoA + Reduced electron-transferring flavoprotein (R09293, EC 1.3.8.12). Catalysed by (2S)-methylsuccinyl-CoA dehydrogenase: LLW23_12455.
Step 8: 2-Methylfumaryl-CoA <=> L-erythro-3-Methylmalyl-CoA. Reaction R05076. No gene is listed for this step.
Step 9: L-erythro-3-Methylmalyl-CoA <=> Propanoyl-CoA + Glyoxylate. Reaction R00934. No gene is listed for this step.
Step 10: Glyoxylate <=> L-Malyl-CoA. Reaction R00473. No gene is listed for this step.
Step 11: L-Malyl-CoA <=> (S)-Malate. Reaction R10612. No gene is listed for this step.
Step 12: From the product of step 9: Propanoyl-CoA <=> (S)-Methylmalonyl-CoA. Reaction R01859 (LLW23_06320, LLW23_06355), as in step 1 of reaction sequence 35.
Step 13: (S)-Methylmalonyl-CoA <=> (R)-Methylmalonyl-CoA. Reaction R02765 (mce), as in step 2 of reaction sequence 35.
Step 14: (R)-Methylmalonyl-CoA <=> Succinyl-CoA. Reaction R00833 (scpA), as in step 3 of reaction sequence 35.

Reaction sequence 61 (genes listed for only part of it):
Step 1: GTP <=> Formamidopyrimidine nucleoside triphosphate. Reaction R00428 (folE), as in step 1 of reaction sequence 52.
Step 2: Formamidopyrimidine nucleoside triphosphate <=> 2,5-Diaminopyrimidine nucleoside triphosphate. Reaction R05046 (folE), as in step 2 of reaction sequence 52.
Step 3: 2,5-Diaminopyrimidine nucleoside triphosphate <=> 2,5-Diamino-6-(5'-triphosphoryl-3',4'-trihydroxy-2'-oxopentyl)-amino-4-oxopyrimidine. Reaction R05048 (folE), as in step 3 of reaction sequence 52.
Step 4: 2,5-Diamino-6-(5'-triphosphoryl-3',4'-trihydroxy-2'-oxopentyl)-amino-4-oxopyrimidine <=> 7,8-Dihydroneopterin 3'-triphosphate. Reaction R04639 (folE), as in step 4 of reaction sequence 52.
Step 5: 7,8-Dihydroneopterin 3'-triphosphate <=> 6-Carboxy-5,6,7,8-tetrahydropterin. Reaction R09959. No gene is listed for this step.
Step 6: 6-Carboxy-5,6,7,8-tetrahydropterin <=> 7-Carboxy-7-carbaguanine. 6-Carboxy-5,6,7,8-tetrahydropterin <=> 7-Carboxy-7-carbaguanine + Ammonia (R10002, EC 4.3.99.3). Catalysed by 7-carboxy-7-deazaguanine synthase: queE (LLW23_01090).
Step 7: 7-Carboxy-7-carbaguanine <=> 7-Cyano-7-carbaguanine. 2 ATP + Ammonia + 7-Carboxy-7-carbaguanine <=> 2 AMP + 2 Diphosphate + 7-Cyano-7-carbaguanine (R09978, EC 6.3.4.20). Catalysed by 7-cyano-7-deazaguanine synthase: queC (LLW23_01095).
Step 8: 7-Cyano-7-carbaguanine <=> 7-Aminomethyl-7-carbaguanine. 7-Aminomethyl-7-carbaguanine + 2 NADP+ <=> 7-Cyano-7-carbaguanine + 2 NADPH + 2 H+ (R07605, EC 1.7.1.13). Catalysed by 7-cyano-7-deazaguanine reductase: queF (LLW23_05200).

Reaction sequence 62:
Step 1: L-Glutamine <=> Carbamoyl phosphate. 2 ATP + L-Glutamine + HCO3- + H2O <=> 2 ADP + Orthophosphate + L-Glutamate + Carbamoyl phosphate (R00575, EC 6.3.5.5). Catalysed by carbamoyl-phosphate synthase large subunit: carB (LLW23_03275); carbamoyl-phosphate synthase small subunit: carA (LLW23_03285).
Step 2: Carbamoyl phosphate <=> N-Carbamoyl-L-aspartate. Carbamoyl phosphate + L-Aspartate <=> Orthophosphate + N-Carbamoyl-L-aspartate (R01397, EC 2.1.3.2). Catalysed by aspartate carbamoyltransferase catalytic subunit: LLW23_01810.
Step 3: N-Carbamoyl-L-aspartate <=> (S)-Dihydroorotate. (S)-Dihydroorotate + H2O <=> N-Carbamoyl-L-aspartate (R01993, EC 3.5.2.3). Catalysed by dihydroorotase: LLW23_01815, pyrC (LLW23_08230).
Step 4: (S)-Dihydroorotate <=> Orotate. (S)-Dihydroorotate + Quinone <=> Orotate + Hydroquinone (R01868, EC 1.3.5.2). Catalysed by dihydroorotate dehydrogenase: LLW23_02105.
Step 5: Orotate + 5-Phospho-alpha-D-ribose 1-diphosphate <=> Orotidine 5'-phosphate. Orotidine 5'-phosphate + Diphosphate <=> Orotate + 5-Phospho-alpha-D-ribose 1-diphosphate (R01870, EC 2.4.2.10). Catalysed by orotate phosphoribosyltransferase: pyrE (LLW23_07440).
Step 6: Orotidine 5'-phosphate <=> UMP. Orotidine 5'-phosphate <=> UMP + CO2 (R00965, EC 4.1.1.23). Catalysed by orotidine-5'-phosphate decarboxylase: pyrF (LLW23_00995).

Reaction sequence 63 (genes listed for only part of it):
Step 1: Chorismate <=> 4-Hydroxybenzoate. Reaction R01302. No gene is listed for this step.
Step 2: 4-Hydroxybenzoate + all-trans-Polyprenyl diphosphate <=> 4-Hydroxy-3-polyprenylbenzoate. all-trans-Polyprenyl diphosphate + 4-Hydroxybenzoate <=> 4-Hydroxy-3-polyprenylbenzoate + Diphosphate (R05000, EC 2.5.1.39). Catalysed by 4-hydroxybenzoate polyprenyltransferase: ubiA (LLW23_14275).
Step 3: 4-Hydroxy-3-polyprenylbenzoate <=> 2-Polyprenylphenol. Reaction R04985. No gene is listed for this step.
Step 4: 2-Polyprenylphenol <=> 2-Polyprenyl-6-hydroxyphenol. Reaction R08768. No gene is listed for this step.
Step 5: 2-Polyprenyl-6-hydroxyphenol <=> 2-Polyprenyl-6-methoxyphenol. 2-Polyprenyl-6-hydroxyphenol + S-Adenosyl-L-methionine <=> 2-Polyprenyl-6-methoxyphenol + S-Adenosyl-L-homocysteine (R08769, EC 2.1.1.222). Catalysed by 2-polyprenyl-6-hydroxyphenyl methylase / 3-demethylubiquinone-9 3-methyltransferase: ubiG (LLW23_13285).
Step 6: 2-Polyprenyl-6-methoxyphenol <=> 2-Methoxy-6-all-trans-polyprenyl-1,4-benzoquinol. 2-Polyprenyl-6-methoxyphenol + Oxygen <=> 2-Methoxy-6-all-trans-polyprenyl-1,4-benzoquinol + H2O (R12658, EC 1.14.13.-). Catalysed by 2-octaprenyl-6-methoxyphenol hydroxylase: LLW23_08400.
Step 7: 2-Methoxy-6-all-trans-polyprenyl-1,4-benzoquinol <=> 5-Methoxy-2-methyl-3-(all-trans-polyprenyl)benzene-1,4-diol. S-Adenosyl-L-methionine + 2-Methoxy-6-all-trans-polyprenyl-1,4-benzoquinol <=> S-Adenosyl-L-homocysteine + 5-Methoxy-2-methyl-3-(all-trans-polyprenyl)benzene-1,4-diol (R09737, EC 2.1.1.201). Catalysed by demethylmenaquinone methyltransferase / 2-methoxy-6-polyprenyl-1,4-benzoquinol methylase: LLW23_02505.
Step 8: 5-Methoxy-2-methyl-3-(all-trans-polyprenyl)benzene-1,4-diol <=> 3-Demethylubiquinol. 5-Methoxy-2-methyl-3-(all-trans-polyprenyl)benzene-1,4-diol + Reduced acceptor + Oxygen <=> 3-Demethylubiquinol + Acceptor + H2O (R12067, EC 1.14.99.60). Catalysed by 3-demethoxyubiquinol 3-hydroxylase: LLW23_14990.
Step 9: 3-Demethylubiquinol <=> Ubiquinol. S-Adenosyl-L-methionine + 3-Demethylubiquinol <=> S-Adenosyl-L-homocysteine + Ubiquinol (R12657, EC 2.1.1.64). Catalysed by 2-polyprenyl-6-hydroxyphenyl methylase / 3-demethylubiquinone-9 3-methyltransferase: ubiG.

Reaction sequence 64:
Step 1: L-Tyrosine <=> 3-(4-Hydroxyphenyl)pyruvate. L-Tyrosine + 2-Oxoglutarate <=> 3-(4-Hydroxyphenyl)pyruvate + L-Glutamate (R00734, EC 2.6.1.1, 2.6.1.9). Catalysed by aspartate aminotransferase: LLW23_10135; histidinol-phosphate aminotransferase: LLW23_09155, hisC.
Step 2: 3-(4-Hydroxyphenyl)pyruvate <=> Homogentisate. 3-(4-Hydroxyphenyl)pyruvate + Oxygen <=> Homogentisate + CO2 (R02521, EC 1.13.11.27). Catalysed by 4-hydroxyphenylpyruvate dioxygenase: hppD (LLW23_14800).
Step 3: Homogentisate <=> 4-Maleylacetoacetate. Homogentisate + Oxygen <=> 4-Maleylacetoacetate (R02519, EC 1.13.11.5). Catalysed by homogentisate 1,2-dioxygenase: hmgA (LLW23_14795).
Step 4: 4-Maleylacetoacetate <=> 4-Fumarylacetoacetate (R03181, EC 5.2.1.2). Catalysed by maleylacetoacetate isomerase: maiA (LLW23_07470).
Step 5: 4-Fumarylacetoacetate <=> Acetoacetate + Fumarate. Acetoacetate + Fumarate <=> 4-Fumarylacetoacetate + H2O (R01364, EC 3.7.1.2). Catalysed by fumarylacetoacetate (FAA) hydrolase: LLW23_07745.

Reaction sequence 65 (genes listed for only part of it):
Step 1: D-Erythrose 4-phosphate <=> 4-Phospho-D-erythronate. Reaction R01825. No gene is listed for this step.
Step 2: 4-Phospho-D-erythronate <=> 2-Oxo-3-hydroxy-4-phosphobutanoate. Reaction R04210. No gene is listed for this step.
Step 3: 2-Oxo-3-hydroxy-4-phosphobutanoate <=> O-Phospho-4-hydroxy-L-threonine. O-Phospho-4-hydroxy-L-threonine + 2-Oxoglutarate <=> 2-Oxo-3-hydroxy-4-phosphobutanoate + L-Glutamate (R05085, EC 2.6.1.52). Catalysed by phosphoserine aminotransferase: LLW23_05295.
Step 4: O-Phospho-4-hydroxy-L-threonine <=> 2-Amino-3-oxo-4-phosphonooxybutyrate. O-Phospho-4-hydroxy-L-threonine + NAD+ <=> 2-Amino-3-oxo-4-phosphonooxybutyrate + NADH + H+ (R05681, EC 1.1.1.262). Catalysed by 4-hydroxythreonine-4-phosphate dehydrogenase: pdxA (LLW23_17495).
Step 5: 2-Amino-3-oxo-4-phosphonooxybutyrate <=> 3-Amino-2-oxopropyl phosphate. 2-Amino-3-oxo-4-phosphonooxybutyrate <=> 3-Amino-2-oxopropyl phosphate + CO2 (R07406, EC 1.1.1.262). Catalysed by 4-hydroxythreonine-4-phosphate dehydrogenase: pdxA.
Step 6: 3-Amino-2-oxopropyl phosphate <=> Pyridoxine phosphate. 3-Amino-2-oxopropyl phosphate + 1-Deoxy-D-xylulose 5-phosphate <=> Pyridoxine phosphate + Orthophosphate + 2 H2O (R05838, EC 2.6.99.2). Catalysed by pyridoxine 5-phosphate synthase: LLW23_07450.
Step 7: Pyridoxine phosphate <=> Pyridoxal phosphate. Pyridoxine phosphate + Oxygen <=> Hydrogen peroxide + Pyridoxal phosphate (R00278, EC 1.4.3.5). Catalysed by pyridoxamine 5'-phosphate oxidase: pdxH (LLW23_12935).

Reaction sequence 66 (genes listed for only part of it):
Step 1: L-Tryptophan <=> L-Formylkynurenine. L-Tryptophan + Oxygen <=> L-Formylkynurenine (R00678, EC 1.13.11.11). Catalysed by tryptophan 2,3-dioxygenase: LLW23_06130.
Step 2: L-Formylkynurenine <=> L-Kynurenine. Reaction R01959. No gene is listed for this step.
Step 3: L-Kynurenine <=> 3-Hydroxy-L-kynurenine. Reaction R01960. No gene is listed for this step.
Step 4: 3-Hydroxy-L-kynurenine <=> 3-Hydroxyanthranilate. 3-Hydroxy-L-kynurenine + H2O <=> 3-Hydroxyanthranilate + L-Alanine (R02668, EC 3.7.1.3). Catalysed by kynureninase: kynU (LLW23_06125).
Step 5: 3-Hydroxyanthranilate <=> 2-Amino-3-carboxymuconate semialdehyde. Reaction R02665. No gene is listed for this step.
Step 6: 2-Amino-3-carboxymuconate semialdehyde <=> Quinolinate. Quinolinate + H2O <=> 2-Amino-3-carboxymuconate semialdehyde (R04293). Non-enzymatic.
Step 7: Quinolinate <=> Nicotinate D-ribonucleotide. Reaction R03348 (nadC), as in step 3 of reaction sequence 22.
Step 8: Nicotinate D-ribonucleotide <=> Deamino-NAD+. Reaction R03005 (LLW23_14960), as in step 4 of reaction sequence 22.
Step 9: Deamino-NAD+ <=> NAD+. Reaction R00257 (LLW23_17125), as in step 5 of reaction sequence 22.

Reaction sequence 67 (genes listed for only part of it):
Step 1: Oxaloacetate + Propanoyl-CoA <=> 2-Methylcitrate. Reaction R00931. No gene is listed for this step.
Step 2: 2-Methylcitrate <=> 2-Methyl-trans-aconitate. Reaction R11263. No gene is listed for this step.
Step 3: 2-Methyl-trans-aconitate <=> (Z)-But-2-ene-1,2,3-tricarboxylate. Reaction R11264. No gene is listed for this step.
Step 4: (Z)-But-2-ene-1,2,3-tricarboxylate <=> (2S,3R)-3-Hydroxybutane-1,2,3-tricarboxylate. (2S,3R)-3-Hydroxybutane-1,2,3-tricarboxylate <=> (Z)-But-2-ene-1,2,3-tricarboxylate + H2O (R04425, EC 4.2.1.99). Catalysed by aconitate hydratase A / 2-methylisocitrate dehydratase: acnA.
Step 5: (2S,3R)-3-Hydroxybutane-1,2,3-tricarboxylate <=> Succinate. (2S,3R)-3-Hydroxybutane-1,2,3-tricarboxylate <=> Pyruvate + Succinate (R00409, EC 4.1.3.30). Catalysed by isocitrate/methylisocitrate lyase: LLW23_04135.
Step 6: Succinate <=> Fumarate. Reaction R02164 (sdhA, LLW23_15035, sdhC, sdhD), as in step 8 of reaction sequence 4.
Step 7: Fumarate <=> (S)-Malate. Reaction R01082 (LLW23_15350, fumC), as in step 9 of reaction sequence 4.
Step 8: (S)-Malate <=> Oxaloacetate. Reaction R00342 (mdh), as in step 10 of reaction sequence 4.

Reaction sequence 68:
Step 1: Sulfate <=> Adenylyl sulfate. ATP + Sulfate <=> Diphosphate + Adenylyl sulfate (R00529, EC 2.7.7.4). Catalysed by bifunctional enzyme CysN/CysC: cysN (LLW23_08420); sulfate adenylyltransferase subunit 2: cysD (LLW23_08415).
Step 2: Adenylyl sulfate <=> 3'-Phosphoadenylyl sulfate. ATP + Adenylyl sulfate <=> ADP + 3'-Phosphoadenylyl sulfate (R00509, EC 2.7.1.25). Catalysed by bifunctional enzyme CysN/CysC: cysN.
Step 3: 3'-Phosphoadenylyl sulfate <=> Sulfite. Thioredoxin + 3'-Phosphoadenylyl sulfate <=> Thioredoxin disulfide + Sulfite + Adenosine 3',5'-bisphosphate (R02021, EC 1.8.4.8). Catalysed by phosphoadenosine phosphosulfate reductase: LLW23_02830.
Step 4: Sulfite <=> Hydrogen sulfide. Hydrogen sulfide + 3 NADP+ + 3 H2O <=> Sulfite + 3 NADPH + 3 H+ (R00858, EC 1.8.1.2). Catalysed by sulfite reductase (NADPH) hemoprotein beta-component: LLW23_02820.

Reaction sequence 69 (genes listed for only part of it):
Step 1: AMP <=> IMP. Reaction R00181. No gene is listed for this step.
Step 2: IMP <=> Inosine. Reaction R01126. No gene is listed for this step.
Step 3: From the substrate of step 1: AMP <=> Adenosine. Reaction R00183. No gene is listed for this step.
Step 4: Adenosine <=> Inosine. Adenosine + H2O <=> Inosine + Ammonia (R01560, EC 3.5.4.4). Catalysed by purine-nucleoside/S-methyl-5'-thioadenosine phosphorylase / adenosine deaminase: pgeF (LLW23_07290).
Step 5: Inosine <=> Hypoxanthine. Inosine + Orthophosphate <=> Hypoxanthine + alpha-D-Ribose 1-phosphate (R01863, EC 2.4.2.1). Catalysed by purine-nucleoside/S-methyl-5'-thioadenosine phosphorylase / adenosine deaminase: pgeF.
Step 6: Hypoxanthine <=> Xanthine. Hypoxanthine + NAD+ + H2O <=> Xanthine + NADH + H+ (R01768, EC 1.17.1.4). Catalysed by xanthine dehydrogenase YagR molybdenum-binding subunit: LLW23_02585, LLW23_04820, LLW23_05765, LLW23_06285; xanthine dehydrogenase YagS FAD-binding subunit: LLW23_02590, LLW23_04825, LLW23_05770, LLW23_06280; xanthine dehydrogenase YagT iron-sulfur-binding subunit: paoA (LLW23_02595), LLW23_04830, LLW23_05775, LLW23_06275.
Step 7: Xanthine <=> Urate. Xanthine + NAD+ + H2O <=> Urate + NADH + H+ (R02103, EC 1.17.1.4). Catalysed by xanthine dehydrogenase YagR molybdenum-binding subunit: LLW23_02585, LLW23_04820, LLW23_05765, LLW23_06285; xanthine dehydrogenase YagS FAD-binding subunit: LLW23_02590, LLW23_04825, LLW23_05770, LLW23_06280; xanthine dehydrogenase YagT iron-sulfur-binding subunit: paoA, LLW23_04830, LLW23_05775, LLW23_06275.

Reaction sequence 70:
Step 1: Chorismate <=> Prephenate (R01715, EC 5.4.99.5). Catalysed by chorismate mutase: LLW23_15380.
Step 2: Prephenate <=> Phenylpyruvate. Prephenate <=> Phenylpyruvate + H2O + CO2 (R01373, EC 4.2.1.51). Catalysed by prephenate dehydratase: LLW23_05365.
Step 3: Phenylpyruvate <=> L-Phenylalanine. L-Phenylalanine + 2-Oxoglutarate <=> Phenylpyruvate + L-Glutamate (R00694, EC 2.6.1.1, 2.6.1.9). Catalysed by aspartate aminotransferase: LLW23_10135; histidinol-phosphate aminotransferase: LLW23_09155, hisC.

Reaction sequence 71 (genes listed for only part of it):
Step 1: L-Valine <=> 3-Methyl-2-oxobutanoic acid. Reaction R01214 (LLW23_02410, LLW23_16965), as in step 5 of reaction sequence 5.
Step 2: 3-Methyl-2-oxobutanoic acid <=> 2-Dehydropantoate. 5,10-Methylenetetrahydrofolate + 3-Methyl-2-oxobutanoic acid + H2O <=> Tetrahydrofolate + 2-Dehydropantoate (R01226, EC 2.1.2.11). Catalysed by 3-methyl-2-oxobutanoate hydroxymethyltransferase: panB (LLW23_16245).
Step 3: 2-Dehydropantoate <=> (R)-Pantoate. Reaction R02472. No gene is listed for this step.
Step 4: New starting compound: L-Aspartate <=> beta-Alanine. Reaction R00489. No gene is listed for this step.
Step 5: (R)-Pantoate + beta-Alanine <=> Pantothenate. ATP + (R)-Pantoate + beta-Alanine <=> AMP + Diphosphate + Pantothenate (R02473, EC 6.3.2.1). Catalysed by pantoate--beta-alanine ligase: panC (LLW23_06215).

Reaction sequence 72 (genes listed for only part of it):
Step 1: Pimeloyl-[acyl-carrier protein] <=> 8-Amino-7-oxononanoate. Pimeloyl-[acyl-carrier protein] + L-Alanine <=> 8-Amino-7-oxononanoate + Acyl-carrier protein + CO2 (R10124, EC 2.3.1.47). Catalysed by 8-amino-7-oxononanoate synthase: LLW23_01285.
Step 2: New starting compound: Pimeloyl-CoA <=> 8-Amino-7-oxononanoate. Pimeloyl-CoA + L-Alanine <=> 8-Amino-7-oxononanoate + CoA + CO2 (R03210, EC 2.3.1.47). Catalysed by 8-amino-7-oxononanoate synthase: LLW23_01285.
Step 3: 8-Amino-7-oxononanoate <=> 7,8-Diaminononanoate. Reaction R03231. No gene is listed for this step.
Step 4: 7,8-Diaminononanoate <=> Dethiobiotin. Reaction R03182. No gene is listed for this step.
Step 5: Dethiobiotin <=> Biotin. Dethiobiotin + Sulfur donor + 2 S-Adenosyl-L-methionine + 2 e- + 2 H+ <=> Biotin + 2 L-Methionine + 2 5'-Deoxyadenosine (R01078, EC 2.8.1.6). Catalysed by biotin synthase: bioB (LLW23_06325).

Reaction sequence 73:
Step 1: Phosphoenolpyruvate <=> Oxaloacetate. Orthophosphate + Oxaloacetate <=> H2O + Phosphoenolpyruvate + CO2 (R00345, EC 4.1.1.31). Catalysed by phosphoenolpyruvate carboxylase: ppc (LLW23_06080).
Step 2: Oxaloacetate <=> L-Aspartate. L-Aspartate + 2-Oxoglutarate <=> Oxaloacetate + L-Glutamate (R00355, EC 2.6.1.1). Catalysed by aspartate aminotransferase: LLW23_10135.
Step 3: L-Aspartate <=> Oxaloacetate. Reaction R00355 (LLW23_10135), as in step 2 of reaction sequence 73.
Step 4: Oxaloacetate <=> Phosphoenolpyruvate. Reaction R00341 (LLW23_17455), as in step 1 of reaction sequence 9.

Reaction sequence 74 (genes listed for only part of it):
Step 1: Pyruvate <=> (R)-2-Methylmalate. Reaction R07399. No gene is listed for this step.
Step 2: (R)-2-Methylmalate <=> 2-Methylmaleate. (R)-2-Methylmalate <=> 2-Methylmaleate + H2O (R03896, EC 4.2.1.35). Catalysed by 3-isopropylmalate/(R)-2-methylmalate dehydratase large subunit: LLW23_08015, leuC; 3-isopropylmalate/(R)-2-methylmalate dehydratase small subunit: leuD.
Step 3: 2-Methylmaleate <=> D-erythro-3-Methylmalate. 2-Methylmaleate + H2O <=> D-erythro-3-Methylmalate (R03898, EC 4.2.1.35). Catalysed by 3-isopropylmalate/(R)-2-methylmalate dehydratase large subunit: LLW23_08015, leuC; 3-isopropylmalate/(R)-2-methylmalate dehydratase small subunit: leuD.
Step 4: D-erythro-3-Methylmalate <=> 2-Oxobutanoate. 2-Oxobutanoate + CO2 + NADH + H+ <=> D-erythro-3-Methylmalate + NAD+ (R00994, EC 1.1.1.85). Catalysed by 3-isopropylmalate dehydrogenase: leuB.

Reaction sequence 75 (genes listed for only part of it):
Step 1: L-Arginine <=> N2-Succinyl-L-arginine. Succinyl-CoA + L-Arginine <=> CoA + N2-Succinyl-L-arginine (R00832, EC 2.3.1.109). Catalysed by arginine N-succinyltransferase: LLW23_05600.
Step 2: N2-Succinyl-L-arginine <=> N2-Succinyl-L-ornithine. N2-Succinyl-L-arginine + 2 H2O <=> N2-Succinyl-L-ornithine + CO2 + 2 Ammonia (R04189, EC 3.5.3.23). Catalysed by succinylarginine dihydrolase: LLW23_05605.
Step 3: N2-Succinyl-L-ornithine <=> N-Succinyl-L-glutamate 5-semialdehyde. Reaction R04217. No gene is listed for this step.
Step 4: N-Succinyl-L-glutamate 5-semialdehyde <=> N-Succinyl-L-glutamate. N-Succinyl-L-glutamate 5-semialdehyde + NAD+ + H2O <=> N-Succinyl-L-glutamate + NADH + H+ (R05049, EC 1.2.1.71). Catalysed by succinylglutamic semialdehyde dehydrogenase: astD (LLW23_02805).
Step 5: N-Succinyl-L-glutamate <=> L-Glutamate. Reaction R00411. No gene is listed for this step.

Reaction sequence 76 (genes listed for only part of it):
Step 1: Glycine + NAD+ <=> ADP-5-ethyl-4-methylthiazole-2-carboxylate. Reaction R12026. No gene is listed for this step.
Step 2: ADP-5-ethyl-4-methylthiazole-2-carboxylate <=> 2-(2-Carboxy-4-methylthiazol-5-yl)ethyl phosphate. Reaction R10711. No gene is listed for this step.
Step 3: New starting compound: Aminoimidazole ribotide <=> 4-Amino-2-methyl-5-(phosphooxymethyl)pyrimidine. Aminoimidazole ribotide + S-Adenosyl-L-methionine <=> 4-Amino-2-methyl-5-(phosphooxymethyl)pyrimidine + 5'-Deoxyadenosine + L-Methionine + Formate + CO (R03472, EC 4.1.99.17). Catalysed by phosphomethylpyrimidine synthase: thiC (LLW23_12410).
Step 4: 4-Amino-2-methyl-5-(phosphooxymethyl)pyrimidine <=> 4-Amino-5-hydroxymethyl-2-methylpyrimidine diphosphate. Reaction R04509. No gene is listed for this step.
Step 5: 4-Amino-5-hydroxymethyl-2-methylpyrimidine diphosphate + 2-(2-Carboxy-4-methylthiazol-5-yl)ethyl phosphate <=> Thiamin monophosphate. 4-Amino-5-hydroxymethyl-2-methylpyrimidine diphosphate + 2-(2-Carboxy-4-methylthiazol-5-yl)ethyl phosphate <=> Thiamin monophosphate + Diphosphate + CO2 (R10712, EC 2.5.1.3). Catalysed by thiamine-phosphate pyrophosphorylase: thiE (LLW23_17385).
Step 6: Thiamin monophosphate <=> Thiamin diphosphate. ATP + Thiamin monophosphate <=> ADP + Thiamin diphosphate (R00617, EC 2.7.4.16). Catalysed by thiamine-monophosphate kinase: thiL (LLW23_10155).

Reaction sequence 77 (genes listed for only part of it):
Step 1: 1,6-Anhydro-N-acetyl-beta-muramate <=> N-Acetylmuramic acid 6-phosphate. ATP + 1,6-Anhydro-N-acetyl-beta-muramate + H2O <=> ADP + N-Acetylmuramic acid 6-phosphate (R12755, EC 2.7.1.170). Catalysed by anhydro-N-acetylmuramic acid kinase: LLW23_16115.
Step 2: N-Acetylmuramic acid 6-phosphate <=> N-Acetylmuramate. Reaction R11785. No gene is listed for this step.
Step 3: N-Acetylmuramate <=> N-Acetylmuramic acid alpha-1-phosphate. N-Acetylmuramate + ATP <=> N-Acetylmuramic acid alpha-1-phosphate + ADP (R11024, EC 2.7.1.221). Catalysed by N-acetylmuramate 1-kinase: LLW23_00325.
Step 4: N-Acetylmuramic acid alpha-1-phosphate <=> UDP-N-acetylmuramate. N-Acetylmuramic acid alpha-1-phosphate + UTP <=> UDP-N-acetylmuramate + Diphosphate (R11025, EC 2.7.7.99). Catalysed by N-acetyl-alpha-D-muramate 1-phosphate uridylyltransferase: LLW23_00320.

Reaction sequence 78 (genes listed for only part of it):
Step 1: Dimethylallyl diphosphate + Isopentenyl diphosphate <=> Geranyl diphosphate. Dimethylallyl diphosphate + Isopentenyl diphosphate <=> Diphosphate + Geranyl diphosphate (R01658, EC 2.5.1.1). Catalysed by farnesyl diphosphate synthase: LLW23_13260.
Step 2: Geranyl diphosphate + Isopentenyl diphosphate <=> trans,trans-Farnesyl diphosphate. Geranyl diphosphate + Isopentenyl diphosphate <=> Diphosphate + trans,trans-Farnesyl diphosphate (R02003, EC 2.5.1.10). Catalysed by farnesyl diphosphate synthase: LLW23_13260.
Step 3: trans,trans-Farnesyl diphosphate + Isopentenyl diphosphate <=> Geranylgeranyl diphosphate. Reaction R02061. No gene is listed for this step.

This pathway is Metabolic pathways - Sphingomonas radiodurans.
KEGG pathway srad01100
